Naphthalene degradation - Sporosarcina sp. ANT_H38
KEGG pathway spoh00626
Organism: Sporosarcina sp. ANT_H38 (Prokaryotes > Bacteria > Bacilli > Sporosarcina)
Projected from a reference pathway through KEGG orthologs, so not all of it need apply to this organism.
Only part of this genome's gene assignments is listed here.
Class: Metabolism > Xenobiotics biodegradation and metabolism

[Reactions]
1-Hydroxymethylnaphthalene => 1-Naphthaldehyde. 1-Hydroxymethylnaphthalene + NAD+ <=> 1-Naphthaldehyde + NADH + H+ (R06917, EC 1.1.1.1). Catalysed by alcohol dehydrogenase, propanol-preferring: adhP (GGGNBK_12665).
(2-Naphthyl)methanol => 2-Naphthaldehyde. (2-Naphthyl)methanol + NAD+ <=> 2-Naphthaldehyde + NADH + H+ (R06927, EC 1.1.1.1). Catalysed by alcohol dehydrogenase, propanol-preferring: adhP.
